One subsystem of 699036.5 (emmamglass/PATHGENN), a genome-scale metabolic model of Clostridioides difficile CF5: 3 reactions and 4 genes.
The model file names no subsystems; reactions are grouped by the subsystem or pathway that their identifiers have in BiGG, VMH, KEGG or MetaCyc, so a group may be only a fragment of its pathway.
Identifiers like bdo:EL88_08185 are KEGG genes, often of other species, which seem to stand in for this genome's matching genes.

1. octanoyl-[acp]:protein N6-octanoyltransferase, EC 2.3.1.181
   Apoprotein + Octanoyl-ACP ⇌ Protein N6-(octanoyl)lysine + H+ + ACP  (cytosol)
   Genes: bdo:EL88_08185

2. ATP:lipoate adenylyltransferase, EC 2.7.7.63
   ATP + (R)-Lipoic acid → PPi + Lipoyl-AMP  (cytosol)
   Genes: cdf:CD630_16540 or cdf:CD630_07330 or cdf:CD630_00460

3. rxn07585, EC 2.7.7.63
   Lipoyl-AMP + Apoprotein ⇌ Protein N6-(lipoyl)lysine + AMP + 2 H+  (cytosol)
   Genes: cdf:CD630_16540 or cdf:CD630_07330 or cdf:CD630_00460

Genes: bdo:EL88_08185, cdf:CD630_16540, cdf:CD630_07330, cdf:CD630_00460

Subsystem: Lipoic acid metabolism